Achromobacter xylosoxidans HH1101_G1394 (cristalzucsd/Achromobacter_xylosoxidans): Reactions with no subsystem
Organism: Achromobacter xylosoxidans
19 reactions and 9 genes.

1. Superoxide dismutase (SPODMpp), EC 1.15.1.1
   2 H+ + 2 Superoxide anion => O2 + Hydrogen peroxide  (periplasm)
   Genes: fig|222.470.peg.4473 or fig|222.470.peg.4473 or fig|222.470.peg.5163 or fig|222.470.peg.2717

2. DsbC:glutathione thiotransferase (DSBCGT)
   Protein disulfide isomerase II (oxidized) + 2 Reduced glutathione => Protein disulfide isomerase II (reduced) + Oxidized glutathione  (periplasm)
   Genes: fig|222.470.peg.1677

3. DsbG:glutathione thiotransferase (DSBGGT)
   Periplasmic disulfide isomerase/thiol-disulphide oxidase (oxidized) + 2 Reduced glutathione => Oxidized glutathione + Periplasmic disulfide isomerase/thiol-disulphide oxidase (reduced)  (periplasm)
   Genes: fig|222.470.peg.2942

4. NADH peroxidase (NADHPO), EC 1.11.1.1
   H+ + Hydrogen peroxide + NADH => NAD+ + 2 H2O  (cytoplasm)
   Genes: fig|222.470.peg.754

5. Aminopeptidase (AMPEP42)
   H2O + L alanylglycine <=> L-Alanine + Glycine  (cytoplasm)

6. E. coli biomass objective function (iML1515) - core - with 75.37 GAM estimate (BIOMASS_core)
   0.000714625 10-Formyltetrahydrofolate [cytoplasm] + 0.000714625 Pyridoxal 5'-phosphate [cytoplasm] + 0.000492846 Two disacharide linked murein units, tripeptide crosslinked tetrapeptide (A2pm->D-ala) (middle of chain) [periplasm] + 0.192098 L-Threonine [cytoplasm] + 0.000714625 Reduced glutathione [cytoplasm] + 0.000714625 Thiamine diphosphate [cytoplasm] + 0.000255337 Nickel [cytoplasm] + 0.000546247 Manganese [cytoplasm] + 2.24322e-05 Molybdopterin guanine dinucleotide [cytoplasm] + 0.000714625 Siroheme [cytoplasm] + 0.279582 L-Serine [cytoplasm] + 0.176177 CTP [cytoplasm] + 0.000894083 Acetyl-CoA [cytoplasm] + 0.237993 L-Arginine [cytoplasm] + 0.315858 L-Aspartate [cytoplasm] + 0.00109567 Two linked disacharide tripeptide murein units (uncrosslinked, middle of chain) [periplasm] + 0.000714625 5-Methyltetrahydrofolate [cytoplasm] + 0.00586762 NAD+ [cytoplasm] + 0.00685773 Magnesium [cytoplasm] + 0.438244 L-Methionine [cytoplasm] + 0.010287 Ammonium [cytoplasm] + 0.000714625 Chorismate [cytoplasm] + 0.000269566 Zinc [cytoplasm] + 0.000714625 Ubiquinol-8 [cytoplasm] + 0.550902 L-Tyrosine [cytoplasm] + 0.0116256 L-Cysteine [cytoplasm] + 0.000714625 S-Adenosyl-L-methionine [cytoplasm] + 0.280834 L-Tryptophan [cytoplasm] + 0.111063 L-Lysine [cytoplasm] + 75.4606 ATP [cytoplasm] + 0.000714625 5,6,7,8-Tetrahydrofolate [cytoplasm] + 0.0197853 DTTP [cytoplasm] + 0.126409 Phosphatidylethanolamine (dihexadecanoyl, n-C16:0) [periplasm] + 0.0303372 Phosphatidylglycerol (dihexadecanoyl, n-C16:0) [periplasm] + 0.302691 Glycogen [cytoplasm] + 0.0417704 DCTP [cytoplasm] + 0.00842653 Cardiolipin (tetrahexadecanoyl, n-C16:0) [periplasm] + 0.000282021 Cardiolipin (tetraoctadec-11-enoyl, n-C18:1) [periplasm] + 0.00423127 Phosphatidylethanolamine (dioctadec-11-enoyl, n-C18:1) [periplasm] + 1.97629e-05 Co2+ [cytoplasm] + 0.0834495 UTP [cytoplasm] + 0.154303 Potassium [cytoplasm] + 0.00530832 Fe2+ [cytoplasm] + 0.0197611 DATP [cytoplasm] + 0.00143246 NADP+ [cytoplasm] + 0.169985 L-Glutamate [cytoplasm] + 0.385286 L-Isoleucine [cytoplasm] + 0.000714625 Heme O [cytoplasm] + 0.00438347 Two linked disacharide tetrapeptide murein units (uncrosslinked, middle of chain) [periplasm] + 0.0839953 L-Glutamine [cytoplasm] + 0.00101551 Phosphatidylglycerol (dioctadec-11-enoyl, n-C18:1) [periplasm] + 0.00617235 Iron (Fe3+) [cytoplasm] + 2.24322e-05 Molybdopterin cytosine dinucleotide [cytoplasm] + 0.166992 L-Alanine [cytoplasm] + 0.537977 L-Phenylalanine [cytoplasm] + 0.000714625 5,10-Methylenetetrahydrofolate [cytoplasm] + 0.000560476 Copper [cytoplasm] + 0.000176253 Undecaprenyl diphosphate [cytoplasm] + 0.0152015 KDO(2)-lipid IV(A) [extracellular] + 70.457 H2O [cytoplasm] + 0.00411464 Calcium [cytoplasm] + 0.0813022 Glycine [cytoplasm] + 9.93425e-05 Malonyl CoA [cytoplasm] + 0.00443805 Two disacharide linked murein units, tetrapeptide corsslinked tetrapeptide (A2pm->D-ala) (middle of chain) [periplasm] + 0.00411464 Chloride [cytoplasm] + 0.00802618 Phosphatidylethanolamine (dihexadec-9enoyl, n-C16:1) [periplasm] + 0.00822014 L-Histidine [cytoplasm] + 2.05534e-05 [2Fe-2S] iron-sulfur cluster [cytoplasm] + 0.000714625 Riboflavin [cytoplasm] + 0.00192628 Phosphatidylglycerol (dihexadec-9-enoyl, n-C16:1) [periplasm] + 0.00342926 Sulfate [cytoplasm] + 0.106617 Putrescine [cytoplasm] + 0.17603 GTP [cytoplasm] + 6.4092e-06 Biotin [cytoplasm] + 0.000714625 Protoheme [cytoplasm] + 0.00107354 NADPH [cytoplasm] + 0.241178 L-Valine [cytoplasm] + 0.319096 L-Proline [cytoplasm] + 5.53361e-06 Molybdate [cytoplasm] + 0.000205534 [4Fe-4S] iron-sulfur cluster [cytoplasm] + 0.000144207 NADH [cytoplasm] + 0.00184585 CoA [cytoplasm] + 0.192098 L-Asparagine [cytoplasm] + 0.315858 L-Leucine [cytoplasm] + 0.00054824 Three disacharide linked murein units (tetrapeptide crosslinked tetrapeptide (A2pm->D-ala) & tetrapeptide corsslinked tetrapeptide (A2pm->D-ala)) (middle of chain) [periplasm] + 0.0417354 DGTP [cytoplasm] + 0.000714625 FAD [cytoplasm] + 0.000314051 Succinyl-CoA [cytoplasm] + 0.000535079 Cardiolipin (tetrahexadec-9-enoyl, n-C16:1) [periplasm] => 75.3772 H+ [cytoplasm] + 75.3772 ADP [cytoplasm] + 75.3741 Phosphate [cytoplasm] + 0.642056 Diphosphate [cytoplasm]

7. Aminopeptidase (AMPEP122)
   H2O + Ala Gln <=> L-Glutamine + L-Alanine  (cytoplasm)

8. Aminopeptidase (AMPEP52)
   H2O + Ala L glu L <=> L-Glutamate + L-Alanine  (cytoplasm)

9. Aminopeptidase (AMPEP72)
   H2O + Ala His <=> L-Alanine + L-Histidine  (cytoplasm)

10. Aminopeptidase (AMPEP62)
   H2O + Ala Leu <=> L-Alanine + L-Leucine  (cytoplasm)

11. Aminopeptidase (AMPEP22)
   H2O + Ala L Thr L <=> L-Threonine + L-Alanine  (cytoplasm)

12. Aminopeptidase (AMPEP142)
   H2O + Met L ala L <=> L-Methionine + L-Alanine  (cytoplasm)

13. E. coli biomass objective function (iML1515) - WT - with 75.37 GAM estimate (BIOMASS_WT)
   0.000223 10-Formyltetrahydrofolate [cytoplasm] + 0.000223 Pyridoxal 5'-phosphate [cytoplasm] + 0.000605 Two disacharide linked murein units, tripeptide crosslinked tetrapeptide (A2pm->D-ala) (middle of chain) [periplasm] + 0.246506 L-Threonine [cytoplasm] + 0.000223 Adenosylcobalamin [cytoplasm] + 0.000223 Reduced glutathione [cytoplasm] + 0.000223 Thiamine diphosphate [cytoplasm] + 0.000307 Nickel [cytoplasm] + 0.000658 Manganese [cytoplasm] + 7e-06 Molybdopterin guanine dinucleotide [cytoplasm] + 0.000223 Siroheme [cytoplasm] + 0.209684 L-Serine [cytoplasm] + 0.129799 CTP [cytoplasm] + 0.000279 Acetyl-CoA [cytoplasm] + 0.28742 L-Arginine [cytoplasm] + 0.234232 L-Aspartate [cytoplasm] + 0.001345 Two linked disacharide tripeptide murein units (uncrosslinked, middle of chain) [periplasm] + 0.000223 5-Methyltetrahydrofolate [cytoplasm] + 0.001787 NAD+ [cytoplasm] + 0.008253 Magnesium [cytoplasm] + 0.149336 L-Methionine [cytoplasm] + 0.012379 Ammonium [cytoplasm] + 0.000223 Chorismate [cytoplasm] + 0.000324 Zinc [cytoplasm] + 0.000223 Ubiquinol-8 [cytoplasm] + 0.133993 L-Tyrosine [cytoplasm] + 0.088988 L-Cysteine [cytoplasm] + 0.000223 S-Adenosyl-L-methionine [cytoplasm] + 0.055234 L-Tryptophan [cytoplasm] + 0.333448 L-Lysine [cytoplasm] + 75.5522 ATP [cytoplasm] + 0.000223 5,6,7,8-Tetrahydrofolate [cytoplasm] + 0.024805 DTTP [cytoplasm] + 0.044164 Phosphatidylethanolamine (dihexadecanoyl, n-C16:0) [periplasm] + 0.010599 Phosphatidylglycerol (dihexadecanoyl, n-C16:0) [periplasm] + 0.154187 Glycogen [cytoplasm] + 0.025612 DCTP [cytoplasm] + 0.002944 Cardiolipin (tetrahexadecanoyl, n-C16:0) [periplasm] + 0.00118 Cardiolipin (tetraoctadec-11-enoyl, n-C18:1) [periplasm] + 0.008151 Core oligosaccharide lipid A [extracellular] + 0.017704 Phosphatidylethanolamine (dioctadec-11-enoyl, n-C18:1) [periplasm] + 2.4e-05 Co2+ [cytoplasm] + 0.140101 UTP [cytoplasm] + 0.18569 Potassium [cytoplasm] + 0.006388 Fe2+ [cytoplasm] + 0.024805 DATP [cytoplasm] + 0.000112 NADP+ [cytoplasm] + 0.255712 L-Glutamate [cytoplasm] + 0.006744 Spermidine [cytoplasm] + 0.282306 L-Isoleucine [cytoplasm] + 0.000223 Heme O [cytoplasm] + 0.005381 Two linked disacharide tetrapeptide murein units (uncrosslinked, middle of chain) [periplasm] + 0.255712 L-Glutamine [cytoplasm] + 0.004249 Phosphatidylglycerol (dioctadec-11-enoyl, n-C18:1) [periplasm] + 0.007428 Iron (Fe3+) [cytoplasm] + 7e-06 Molybdopterin cytosine dinucleotide [cytoplasm] + 0.499149 L-Alanine [cytoplasm] + 0.180021 L-Phenylalanine [cytoplasm] + 0.000223 5,10-Methylenetetrahydrofolate [cytoplasm] + 0.000223 2-Demethylmenaquinol 8 [cytoplasm] + 0.000674 Copper [cytoplasm] + 3e-06 Lipoate (protein bound) [cytoplasm] + 5.5e-05 Undecaprenyl diphosphate [cytoplasm] + 70.0288 H2O [cytoplasm] + 0.004952 Calcium [cytoplasm] + 0.595297 Glycine [cytoplasm] + 3.1e-05 Malonyl CoA [cytoplasm] + 0.005448 Two disacharide linked murein units, tetrapeptide corsslinked tetrapeptide (A2pm->D-ala) (middle of chain) [periplasm] + 0.000223 Menaquinol 8 [cytoplasm] + 0.004952 Chloride [cytoplasm] + 0.03435 Phosphatidylethanolamine (dihexadec-9enoyl, n-C16:1) [periplasm] + 0.092056 L-Histidine [cytoplasm] + 2.5e-05 [2Fe-2S] iron-sulfur cluster [cytoplasm] + 0.000223 Riboflavin [cytoplasm] + 0.008244 Phosphatidylglycerol (dihexadec-9-enoyl, n-C16:1) [periplasm] + 0.004126 Sulfate [cytoplasm] + 0.03327 Putrescine [cytoplasm] + 0.209121 GTP [cytoplasm] + 2e-06 Biotin [cytoplasm] + 0.000223 Protoheme [cytoplasm] + 0.000335 NADPH [cytoplasm] + 0.411184 L-Valine [cytoplasm] + 0.214798 L-Proline [cytoplasm] + 7e-06 Molybdate [cytoplasm] + 0.000248 [4Fe-4S] iron-sulfur cluster [cytoplasm] + 4.5e-05 NADH [cytoplasm] + 0.000168 CoA [cytoplasm] + 0.234232 L-Asparagine [cytoplasm] + 0.437778 L-Leucine [cytoplasm] + 0.000223 Enterochelin [cytoplasm] + 0.000673 Three disacharide linked murein units (tetrapeptide crosslinked tetrapeptide (A2pm->D-ala) & tetrapeptide corsslinked tetrapeptide (A2pm->D-ala)) (middle of chain) [periplasm] + 0.025612 DGTP [cytoplasm] + 0.000223 FAD [cytoplasm] + 9.8e-05 Succinyl-CoA [cytoplasm] + 0.00229 Cardiolipin (tetrahexadec-9-enoyl, n-C16:1) [periplasm] => 75.3772 H+ [cytoplasm] + 75.3772 ADP [cytoplasm] + 75.3732 Phosphate [cytoplasm] + 0.749831 Diphosphate [cytoplasm]

14. Aminopeptidase (AMPEP92)
   H2O + Gly Met <=> L-Methionine + Glycine  (cytoplasm)

15. Aminopeptidase (AMPEP32)
   H2O + Gly Gln <=> L-Glutamine + Glycine  (cytoplasm)

16. DsbD reductase (DSBDR)
   Fused thiol:disulfide interchange protein (oxidized) + Reduced thioredoxin => Fused thiol:disulfide interchange protein (reduced) + Oxidized thioredoxin  (cytoplasm)
   Genes: fig|222.470.peg.3910 and fig|222.470.peg.2128

17. Glutaredoxin reductase (GRXR), EC 1.8.4.2
   2 Reduced glutathione + Glutaredoxin (oxidized) => Glutaredoxin (reduced) + Oxidized glutathione  (cytoplasm)
   Genes: fig|222.470.peg.2128

18. Pyruvate oximation (PYROXIMA)
   Pyruvate + H+ + Hydroxylamine => H2O + Pyruvic oxime  (periplasm)
   Genes: none (spontaneous)

19. Pyruvic oxime dioxygenase (POD)
   O2 + Pyruvic oxime => Pyruvate + 2 H+ + Nitrite  (periplasm)
   Genes: fig|222.470.peg.5398